Path2Models BMID000000140243: N-Glycan biosynthesis
Organism: Legionella longbeachae serogroup 1 (strain NSW150)
1 reaction and 2 genes.
The model assigns no subsystems; reactions are grouped by the KEGG pathway of their KEGG reaction, so a group may be only a fragment of its pathway. Arrows are two-way because the pipeline did not curate directions.

- H(+) + GDP-alpha-D-mannose + Dolichyl phosphate <=> Dolichyl phosphate D-mannose + GDP(2-) in the intracellular. GDPmannose:dolichyl-phosphate O-beta-D-mannosyltransferase (EC 2.4.1.83), encoded by LLO_RS01150 [LLO_0223] or LLO_RS03985 [LLO_0772].